Fluorobenzoate degradation in Stigmatella aurantiaca (strain DW4/3-1)
Subsystem of Path2Models BMID000000141424, a genome-scale metabolic model of Stigmatella aurantiaca (strain DW4/3-1). It holds 3 reactions and 4 genes.
The model assigns no subsystems; reactions are grouped by the KEGG pathway of their KEGG reaction, so a group may be only a fragment of its pathway. Arrows are two-way because the pipeline did not curate directions.

1. 4-fluoromuconolactone lactonohydrolase (MNXR60665_i), EC 3.1.1.45
   H2O + 4-Fluoromuconolactone <-> 2 H(+) + maleylacetate + fluoride  (intracellular)
   Genes: STAUR_0651 or STAUR_0979 or STAUR_1750 or STAUR_4488

2. 5-fluoromuconolactone lactonohydrolase (MNXR60664_i), EC 3.1.1.45
   H2O + 5-Fluoromuconolactone <-> 2 H(+) + maleylacetate + fluoride  (intracellular)
   Genes: STAUR_0651 or STAUR_0979 or STAUR_1750 or STAUR_4488

3. 2-chlorobenzoate,NADH:oxygen oxidoreductase (1,2-hydroxylating, dechlorinating, decarboxylating) (MNXR7518_i), EC 1.14.12.13
   H(+) + NADH(2-) + 2-chlorobenzoate + dioxygen <-> CO(2) + catechol + Cl(-) + NAD(+)  (intracellular)

Genes: STAUR_0651, STAUR_0979, STAUR_1750, STAUR_4488